(5Z)-dodecenoate biosynthesis I in an organism or community that the file does not name
Subsystem of C_symbiosum (DriesClose/Validation-PaRMMoSaHN), a genome-scale metabolic model of an organism or community that the file does not name. It holds 56 reactions and 10 genes.

- H+ + NADH + (2E)-Dodecenoyl-[acp] -> NAD + Dodecanoyl-ACP in the cytosol. Dodecanoyl-[acyl-carrier protein]:malonyl-CoA C-acyltransferase(decarboxylating, oxoacyl- and enoyl-reducing) (EC 1.3.1.9), encoded by NOEMGP_04060 or NOEMGP_09950 or NOEMGP_10575 or NOEMGP_11080 or NOEMGP_14425 or NOEMGP_14435.
- H+ + Dodecanoyl-ACP + Malonyl-acyl-carrierprotein- -> CO2 + 3-oxotetradecanoyl-acp + ACP in the cytosol. dodecanoyl-[acyl-carrier-protein]:malonyl-[acyl-carrier-protein] C-acyltransferase (decarboxylating) (EC 2.3.1.179, 2.3.1.41), encoded by NOEMGP_04060 or NOEMGP_04080 or NOEMGP_09950 or NOEMGP_10575 or NOEMGP_11080 or NOEMGP_14415 or NOEMGP_14435 or NOEMGP_14440.
- NADP + HMA <-> H+ + NADPH + 3-oxotetradecanoyl-acp in the cytosol. (3R)-3-Hydroxytetradecanoyl-[acyl-carrier-protein]:NADP+ oxidoreductase (EC 2.3.1.85, 2.3.1.86), encoded by NOEMGP_04060 or NOEMGP_09950 or NOEMGP_10575 or NOEMGP_11080 or NOEMGP_14435.
- (R)-3-Hydroxybutanoyl-[acyl-carrier protein] -> H2O + But-2-enoyl-[acyl-carrier protein] in the cytosol. (3R)-3-Hydroxybutanoyl-[acyl-carrier-protein] hydro-lyase (EC 4.2.1.59, 4.2.1.58, 4.2.1.60, 4.2.1.61), encoded by NOEMGP_14450.
- H+ + NADH + But-2-enoyl-[acyl-carrier protein] -> NAD + Butyryl-ACP in the cytosol. Butyryl-[acyl-carrier protein]:malonyl-CoA C-acyltransferase(decarboxylating, oxoacyl- and enoyl-reducing) (EC 1.3.1.9), encoded by NOEMGP_04060 or NOEMGP_09950 or NOEMGP_10575 or NOEMGP_11080 or NOEMGP_14425 or NOEMGP_14435.
- H+ + Butyryl-ACP + Malonyl-acyl-carrierprotein- -> CO2 + 3-Oxohexanoyl-[acp] + ACP in the cytosol. butyryl-[acyl-carrier protein]:malonyl-[acyl-carrier-protein] C-acyltransferase (decarboxylating) (EC 2.3.1.179, 2.3.1.41), encoded by NOEMGP_04060 or NOEMGP_04080 or NOEMGP_09950 or NOEMGP_10575 or NOEMGP_11080 or NOEMGP_14415 or NOEMGP_14435 or NOEMGP_14440.
- NADP + D-3-Hydroxyhexanoyl-[acp] <-> H+ + NADPH + 3-Oxohexanoyl-[acp] in the cytosol. (3R)-3-Hydroxyhexanoyl-[acyl-carrier-protein]:NADP+ oxidoreductase (EC 2.3.1.85, 2.3.1.86), encoded by NOEMGP_04060 or NOEMGP_09950 or NOEMGP_10575 or NOEMGP_11080 or NOEMGP_14435.
- (R)-3-Hydroxyacyl-[acyl-carrier protein] <-> H2O + But-2-enoyl-[acyl-carrier protein] in the cytosol. 3-hydroxyacyl-[acyl-carrier-protein] dehydratase (n-C4:0) (EC 4.2.1.59, 4.2.1.58, 4.2.1.60, 4.2.1.61), encoded by NOEMGP_14450.
- D-3-Hydroxyhexanoyl-[acp] <-> H2O + (2E)-Hexenoyl-[acp] in the cytosol. (3R)-3-Hydroxybutanoyl-[acyl-carrier-protein] hydro-lyase (EC 2.3.1.85, 2.3.1.86), encoded by NOEMGP_04060 or NOEMGP_09950 or NOEMGP_10575 or NOEMGP_11080 or NOEMGP_14435 or NOEMGP_14450.
- H+ + NADH + (2E)-Hexenoyl-[acp] -> NAD + Hexanoyl-ACP in the cytosol. Hexanoyl-[acyl-carrier protein]:malonyl-CoA C-acyltransferase(decarboxylating, oxoacyl- and enoyl-reducing) (EC 1.3.1.9), encoded by NOEMGP_04060 or NOEMGP_09950 or NOEMGP_10575 or NOEMGP_11080 or NOEMGP_14425 or NOEMGP_14435.
- H+ + Hexanoyl-ACP + Malonyl-acyl-carrierprotein- -> CO2 + 3-oxooctanoyl-acp + ACP in the cytosol. hexanoyl-[acyl-carrier protein]:malonyl-[acyl-carrier-protein] C-acyltransferase (decarboxylating) (EC 2.3.1.179, 2.3.1.41), encoded by NOEMGP_04060 or NOEMGP_04080 or NOEMGP_09950 or NOEMGP_10575 or NOEMGP_11080 or NOEMGP_14415 or NOEMGP_14435 or NOEMGP_14440.
- NADP + (R)-3-Hydroxyoctanoyl-[acyl-carrier protein] <-> H+ + NADPH + 3-oxooctanoyl-acp in the cytosol. (3R)-3-Hydroxyoctanoyl-[acyl-carrier-protein]:NADP+ oxidoreductase (EC 2.3.1.85, 2.3.1.86), encoded by NOEMGP_04060 or NOEMGP_09950 or NOEMGP_10575 or NOEMGP_11080 or NOEMGP_14435.
- R-3-hydroxypalmitoyl-acyl-carrierprotein- <-> H2O + (2E)-Hexadecenoyl-[acp] in the cytosol. (3R)-3-Hydroxypalmitoyl-[acyl-carrier-protein] hydro-lyase (EC 2.3.1.85, 2.3.1.86), encoded by NOEMGP_04060 or NOEMGP_09950 or NOEMGP_10575 or NOEMGP_11080 or NOEMGP_14435 or NOEMGP_14450.
- H+ + NADH + (2E)-Hexadecenoyl-[acp] -> NAD + hexadecanoyl-acp in the cytosol. Hexadecanoyl-[acyl-carrier protein]:malonyl-CoA C-acyltransferase(decarboxylating, oxoacyl- and enoyl-reducing) (EC 1.3.1.9), encoded by NOEMGP_04060 or NOEMGP_09950 or NOEMGP_10575 or NOEMGP_11080 or NOEMGP_14425 or NOEMGP_14435.
- H+ + NADH + (2E)-Hexadecenoyl-[acp] -> NAD + Palmitoyl-ACP in the cytosol. trans hexadecenoyl-[acp] reductase (EC 1.3.1.9), encoded by NOEMGP_14425.
- H+ + Malonyl-acyl-carrierprotein- + Palmitoyl-ACP -> CO2 + ACP + 3-Oxooctadecanoyl-[acyl-carrier protein] in the cytosol. 3-oxoacyl-[acyl-carrier-protein] synthase (n-C18:0) (EC 2.3.1.179, 2.3.1.41), encoded by NOEMGP_14440.
- H+ + NADPH + 3-Oxooctadecanoyl-[acyl-carrier protein] <-> NADP + R-3-Hydroxyoctadecanoyl-acyl-carrierprotein- in the cytosol. 3-oxoacyl-[acyl-carrier-protein] reductase (n-C18:0) (EC 1.1.1.100), encoded by NOEMGP_04060.
- R-3-Hydroxyoctadecanoyl-acyl-carrierprotein- -> H2O + trans-octadec-2-enoyl-[acyl-carrier protein] in the cytosol. 3-hydroxyacyl-[acyl-carrier-protein] dehydratase (n-C18:0) (EC 4.2.1.59, 4.2.1.58, 4.2.1.60, 4.2.1.61), encoded by NOEMGP_14450.
- (R)-3-Hydroxyoctanoyl-[acyl-carrier protein] -> H2O + (2E)-Octenoyl-[acp] in the cytosol. (3R)-3-Hydroxybutanoyl-[acyl-carrier-protein] hydro-lyase (EC 2.3.1.85, 2.3.1.86), encoded by NOEMGP_04060 or NOEMGP_09950 or NOEMGP_10575 or NOEMGP_11080 or NOEMGP_14435 or NOEMGP_14450.
- H+ + NADH + (2E)-Octenoyl-[acp] -> NAD + Octanoyl-ACP in the cytosol. Octanoyl-[acyl-carrier protein]:malonyl-CoA C-acyltransferase(decarboxylating, oxoacyl- and enoyl-reducing) (EC 1.3.1.9), encoded by NOEMGP_04060 or NOEMGP_09950 or NOEMGP_10575 or NOEMGP_11080 or NOEMGP_14425 or NOEMGP_14435.
- H+ + Octanoyl-ACP + Malonyl-acyl-carrierprotein- -> CO2 + 3-oxodecanoyl-acp + ACP in the cytosol. Octanoyl-[acyl-carrier protein]:malonyl-[acyl-carrier-protein] C-acyltransferase (decarboxylating) (EC 2.3.1.179, 2.3.1.41), encoded by NOEMGP_04060 or NOEMGP_04080 or NOEMGP_09950 or NOEMGP_10575 or NOEMGP_11080 or NOEMGP_14415 or NOEMGP_14435 or NOEMGP_14440.
- H+ + NADPH + 3-oxodecanoyl-acp -> NADP + (R)-3-Hydroxydecanoyl-[acyl-carrier protein] in the cytosol. (3R)-3-Hydroxydecanoyl-[acyl-carrier-protein]:NADP+ oxidoreductase (EC 2.3.1.85, 2.3.1.86), encoded by NOEMGP_04060 or NOEMGP_09950 or NOEMGP_10575 or NOEMGP_11080 or NOEMGP_14435.
- (R)-3-Hydroxydecanoyl-[acyl-carrier protein] <-> H2O + (2E)-Decenoyl-[acp] in the cytosol. (3R)-3-Hydroxybutanoyl-[acyl-carrier-protein] hydro-lyase (EC 2.3.1.85, 2.3.1.86), encoded by NOEMGP_04060 or NOEMGP_09950 or NOEMGP_10575 or NOEMGP_11080 or NOEMGP_14435 or NOEMGP_14450.
- H+ + NADH + (2E)-Decenoyl-[acp] -> NAD + Decanoyl-ACP in the cytosol. Decanoyl-[acyl-carrier protein]:malonyl-CoA C-acyltransferase(decarboxylating, oxoacyl- and enoyl-reducing) (EC 1.3.1.9), encoded by NOEMGP_04060 or NOEMGP_09950 or NOEMGP_10575 or NOEMGP_11080 or NOEMGP_14425 or NOEMGP_14435.
- H+ + Decanoyl-ACP + Malonyl-acyl-carrierprotein- -> CO2 + 3-oxododecanoyl-acp + ACP in the cytosol. Decanoyl-[acyl-carrier protein]:malonyl-[acyl-carrier-protein] C-acyltransferase (decarboxylating) (EC 2.3.1.179, 2.3.1.41), encoded by NOEMGP_04060 or NOEMGP_04080 or NOEMGP_09950 or NOEMGP_10575 or NOEMGP_11080 or NOEMGP_14415 or NOEMGP_14435 or NOEMGP_14440.
- NADP + D-3-Hydroxydodecanoyl-[acp] <-> H+ + NADPH + 3-oxododecanoyl-acp in the cytosol. (3R)-3-Hydroxydodecanoyl-[acyl-carrier-protein]:NADP+ oxidoreductase (EC 2.3.1.85, 2.3.1.86), encoded by NOEMGP_04060 or NOEMGP_09950 or NOEMGP_10575 or NOEMGP_11080 or NOEMGP_14435.
- HMA <-> H2O + (2E)-Tetradecenoyl-[acp] in the cytosol. (3R)-3-Hydroxypalmitoyl-[acyl-carrier-protein] hydro-lyase (EC 2.3.1.85, 2.3.1.86), encoded by NOEMGP_04060 or NOEMGP_09950 or NOEMGP_10575 or NOEMGP_11080 or NOEMGP_14435 or NOEMGP_14450.
- H+ + NADH + (2E)-Tetradecenoyl-[acp] -> NAD + Myristoyl-ACP in the cytosol. Tetradecanoyl-[acyl-carrier protein]:malonyl-CoA C-acyltransferase(decarboxylating, oxoacyl- and enoyl-reducing) (EC 1.3.1.9), encoded by NOEMGP_04060 or NOEMGP_09950 or NOEMGP_10575 or NOEMGP_11080 or NOEMGP_14425 or NOEMGP_14435.
- H+ + Myristoyl-ACP + Malonyl-acyl-carrierprotein- -> CO2 + 3-oxohexadecanoyl-acp + ACP in the cytosol. Tetradecanoyl-[acyl-carrier protein]:malonyl-[acyl-carrier-protein] C-acyltransferase (decarboxylating) (EC 2.3.1.179, 2.3.1.41), encoded by NOEMGP_04060 or NOEMGP_04080 or NOEMGP_09950 or NOEMGP_10575 or NOEMGP_11080 or NOEMGP_14415 or NOEMGP_14435 or NOEMGP_14440.
- NADP + R-3-hydroxypalmitoyl-acyl-carrierprotein- <-> H+ + NADPH + 3-oxohexadecanoyl-acp in the cytosol. (3R)-3-Hydroxypalmitoyl-[acyl-carrier-protein]:NADP+ oxidoreductase (EC 2.3.1.85, 2.3.1.86), encoded by NOEMGP_04060 or NOEMGP_09950 or NOEMGP_10575 or NOEMGP_11080 or NOEMGP_14435.
- NADP + (R)-3-Hydroxybutanoyl-[acyl-carrier protein] <-> H+ + NADPH + Acetoacetyl-ACP in the cytosol. (3R)-3-Hydroxybutanoyl-[acyl-carrier protein]:NADP+ oxidoreductase (EC 2.3.1.85, 2.3.1.86), encoded by NOEMGP_04060 or NOEMGP_09950 or NOEMGP_10575 or NOEMGP_11080 or NOEMGP_14435.
- H+ + Malonyl-acyl-carrierprotein- + Acetyl-ACP -> CO2 + Acetoacetyl-ACP + ACP in the cytosol. Acyl-[acyl-carrier-protein]:malonyl-[acyl-carrier-protein] C-acyltransferase (decarboxylating) (EC 2.3.1.179, 2.3.1.41), encoded by NOEMGP_04060 or NOEMGP_04080 or NOEMGP_09950 or NOEMGP_10575 or NOEMGP_11080 or NOEMGP_14415 or NOEMGP_14435 or NOEMGP_14440.
- H+ + NADH + trans-2,3-Dehydroacyl-[acyl-carrier protein] -> NAD + Acyl-[acyl-carrier protein] in the cytosol. acyl-[acyl-carrier-protein]:NAD+ oxidoreductase (EC 1.3.1.9), encoded by NOEMGP_14425.
- R-3-hydroxypalmitoyl-acyl-carrierprotein- <-> H2O + 2-Hexadecenoyl-[acyl-carrier protein] in the cytosol. (3R)-3-Hydroxypalmitoyl-[acyl-carrier protein] hydro-lyase (EC 4.2.1.59, 4.2.1.58, 4.2.1.60, 4.2.1.61), encoded by NOEMGP_14450.
- H+ + NADH + (2E)-Octadecenoyl-[acp] -> NAD + Stearoyl-[acyl-carrier protein] in the cytosol. rxn07579 (EC 1.3.1.9), encoded by NOEMGP_14425.
- H+ + Malonyl-acyl-carrierprotein- + cis-dec-3-enoyl-[acyl-carrier protein] -> CO2 + ACP + 3-oxo-cis-dodec-5-enoyl-[acyl-carrier protein] in the cytosol. 3-oxoacyl-[acyl-carrier-protein] synthase (n-C12:1) (EC 2.3.1.179, 2.3.1.41), encoded by NOEMGP_14440.
- H+ + NADPH + 3-oxo-cis-dodec-5-enoyl-[acyl-carrier protein] <-> NADP + (R)-3-hydroxy-cis-dodec-5-enoyl-[acyl-carrier protein] in the cytosol. 3-oxoacyl-[acyl-carrier-protein] reductase (n-C12:1) (EC 1.1.1.100), encoded by NOEMGP_04060.
- (R)-3-hydroxy-cis-dodec-5-enoyl-[acyl-carrier protein] -> H2O + trans-3-cis-5-dodecenoyl-[acyl-carrier protein] in the cytosol. 3-hydroxyacyl-[acyl-carrier-protein] dehydratase (n-C12:1) (EC 4.2.1.59, 4.2.1.58, 4.2.1.60, 4.2.1.61), encoded by NOEMGP_14450.
- H+ + NADH + trans-3-cis-5-dodecenoyl-[acyl-carrier protein] <-> NAD + cis-dodec-5-enoyl-[acyl-carrier protein] in the cytosol. enoyl-[acyl-carrier-protein] reductase (NADH) (n-C12:1) (EC 1.3.1.9), encoded by NOEMGP_14425.
- H+ + Malonyl-acyl-carrierprotein- + cis-dodec-5-enoyl-[acyl-carrier protein] -> CO2 + ACP + 3-oxo-cis-myristol-7-eoyl-[acyl-carrier protein] in the cytosol. 3-oxoacyl-[acyl-carrier-protein] synthase (n-C14:1) (EC 2.3.1.179, 2.3.1.41), encoded by NOEMGP_14440.
- H+ + NADPH + 3-oxo-cis-myristol-7-eoyl-[acyl-carrier protein] <-> NADP + (R)-3-hydroxy-cis-myristol-7-eoyl-[acyl-carrier protein] in the cytosol. 3-oxoacyl-[acyl-carrier-protein] reductase (n-C14:1) (EC 1.1.1.100), encoded by NOEMGP_04060.
- (R)-3-hydroxy-cis-myristol-7-eoyl-[acyl-carrier protein] -> H2O + trans-3-cis-7-myristoleoyl-[acyl-carrier protein] in the cytosol. 3-hydroxyacyl-[acyl-carrier-protein] dehydratase (n-C14:1) (EC 4.2.1.59, 4.2.1.58, 4.2.1.60, 4.2.1.61), encoded by NOEMGP_14450.
- H+ + NADH + trans-3-cis-7-myristoleoyl-[acyl-carrier protein] <-> NAD + Tetradecenoyl-ACP in the cytosol. enoyl-[acyl-carrier-protein] reductase (NADH) (n-C14:1) (EC 1.3.1.9), encoded by NOEMGP_14425.
- H+ + Malonyl-acyl-carrierprotein- + Tetradecenoyl-ACP -> CO2 + ACP + 3-oxo-cis-palm-9-eoyl-[acyl-carrier protein] in the cytosol. 3-oxoacyl-[acyl-carrier-protein] synthase (n-C16:1) (EC 2.3.1.179, 2.3.1.41), encoded by NOEMGP_14440.
- H+ + NADPH + 3-oxo-cis-palm-9-eoyl-[acyl-carrier protein] <-> NADP + (R)-3-hydroxy-cis-palm-9-eoyl-[acyl-carrier protein] in the cytosol. 3-oxoacyl-[acyl-carrier-protein] reductase (n-C16:1) (EC 1.1.1.100), encoded by NOEMGP_04060.
- (R)-3-hydroxy-cis-palm-9-eoyl-[acyl-carrier protein] -> H2O + trans-3-cis-9-palmitoleoyl-[acyl-carrier protein] in the cytosol. 3-hydroxyacyl-[acyl-carrier-protein] dehydratase (n-C16:1) (EC 4.2.1.59, 4.2.1.58, 4.2.1.60, 4.2.1.61), encoded by NOEMGP_14450.
- H+ + NADH + trans-3-cis-9-palmitoleoyl-[acyl-carrier protein] <-> NAD + Hexadecenoyl-ACP in the cytosol. enoyl-[acyl-carrier-protein] reductase (NADH) (n-C16:1) (EC 1.3.1.9), encoded by NOEMGP_14425.
- H+ + Malonyl-acyl-carrierprotein- + Hexadecenoyl-ACP -> CO2 + ACP + 3-oxo-cis-vacc-11-enoyl-[acyl-carrier protein] in the cytosol. 3-oxoacyl-[acyl-carrier-protein] synthase (n-C18:1) (EC 2.3.1.179, 2.3.1.41), encoded by NOEMGP_14440.
- H+ + NADPH + 3-oxo-cis-vacc-11-enoyl-[acyl-carrier protein] <-> NADP + (R)-3-hydroxy-cis-vacc-11-enoyl-[acyl-carrier protein] in the cytosol. 3-oxoacyl-[acyl-carrier-protein] reductase (n-C18:1) (EC 1.1.1.100), encoded by NOEMGP_04060.
- (R)-3-hydroxy-cis-vacc-11-enoyl-[acyl-carrier protein] -> H2O + trans-3-cis-11-vacceoyl-[acyl-carrier protein] in the cytosol. 3-hydroxyacyl-[acyl-carrier-protein] dehydratase (n-C18:1) (EC 4.2.1.59, 4.2.1.58, 4.2.1.60, 4.2.1.61), encoded by NOEMGP_14450.
- H+ + NADH + trans-3-cis-11-vacceoyl-[acyl-carrier protein] <-> NAD + Octadecenoyl-ACP in the cytosol. enoyl-[acyl-carrier-protein] reductase (NADH) (n-C18:1) (EC 1.3.1.9), encoded by NOEMGP_14425.
- 12 H+ + 8 NADPH + 4 Malonyl-acyl-carrierprotein- + Iso-C6:0 ACP -> 4 H2O + 4 CO2 + 8 NADP + 4 ACP + Iso-C14:0 ACP in the cytosol. b-ketoacyl synthetase (Iso-C14:0) (EC 2.3.1.179, 2.3.1.41), encoded by NOEMGP_14440.
- 12 H+ + 8 NADPH + 4 Malonyl-acyl-carrierprotein- + Iso-C7:0 ACP -> 4 H2O + 4 CO2 + 8 NADP + 4 ACP + iso-C15:0 ACP in the cytosol. b-ketoacyl synthetase (Iso-C15:0) (EC 2.3.1.179, 2.3.1.41), encoded by NOEMGP_14440.
- 15 H+ + 10 NADPH + 5 Malonyl-acyl-carrierprotein- + Fatty Acid (n-C5:0 ACP) -> 5 H2O + 5 CO2 + 10 NADP + 5 ACP + pentadecanoyl-ACP (n-C15:0ACP) in the cytosol. b-ketoacyl synthetase (C15:0) (EC 2.3.1.179, 2.3.1.41), encoded by NOEMGP_14440.
- 15 H+ + 10 NADPH + 5 Malonyl-acyl-carrierprotein- + Iso-C6:0 ACP -> 5 H2O + 5 CO2 + 10 NADP + 5 ACP + Iso-C16:0 ACP in the cytosol. b-ketoacyl synthetase (Iso-C16:0) (EC 2.3.1.179, 2.3.1.41), encoded by NOEMGP_14440.
- 18 H+ + 12 NADPH + 6 Malonyl-acyl-carrierprotein- + Fatty Acid (n-C5:0 ACP) -> 6 H2O + 6 CO2 + 12 NADP + 6 ACP + heptadecanoyl-ACP (n-C17:0ACP) in the cytosol. b-ketoacyl synthetase (C17:0) (EC 2.3.1.179, 2.3.1.41), encoded by NOEMGP_14440.